One subsystem of AGORA2 Mycoplasma pneumoniae 19294, a genome-scale metabolic model of Mycoplasma pneumoniae 19294, version 2.01: 41 reactions and 26 genes.
Reactions are grouped by the subsystem they have in other AGORA2 strains.

1. deoxycytidine kinase, EC 2.7.1.74
   ATP + Deoxycytidine <=> ADP + dCMP + H+  (cytoplasm)

2. Cytidylate Kinase (dCMP), EC 2.7.4.13, 2.7.4.14, 2.7.4.25
   ATP + dCMP <=> ADP + dCDP  (cytoplasm)
   Genes: cmk [WP_010874832.1] or B434_RS00345

3. adenylate kinase (dCTP)
   AMP + dCTP <=> ADP + dCDP  (cytoplasm)
   Genes: 1213463.3.330_17.peg

4. Adenylate Kinase, EC 2.7.4.3
   AMP + ATP <=> 2 ADP  (cytoplasm)
   Genes: 1213463.3.330_17.peg

5. adenylate kinase (dTTP)
   AMP + dTTP <=> ADP + dTDP  (cytoplasm)
   Genes: 1213463.3.330_17.peg

6. adenylate kinase (dUTP)
   AMP + dUTP <=> ADP + dUDP  (cytoplasm)
   Genes: 1213463.3.330_17.peg

7. ATP:dUMP Phosphotransferase, EC 3.2.1.18
   ATP + dUMP <=> ADP + dUDP  (cytoplasm)
   Genes: EXC43_RS00295 [WP_014325647.1] or B434_RS02890 or WP_014574918.1

8. adenylate kinase (Inorganic triphosphate), EC 2.7.4.3
   AMP + triphosphate(5-) <=> ADP + Diphosphate  (cytoplasm)
   Genes: B434_RS02580 or WP_019830467.1

9. Adentylate Kinase (GTP), EC 2.7.4.10, 2.7.4.4
   AMP + GTP <=> ADP + GDP  (cytoplasm)
   Genes: 1213463.3.330_17.peg

10. adenylate kinase (dATP)
   AMP + dATP <=> ADP + dADP  (cytoplasm)
   Genes: 1213463.3.330_17.peg

11. guanylate kinase (GMPdATP), EC 2.7.4.8
   dATP + GMP <=> dADP + GDP  (cytoplasm)
   Genes: B434_RS02890 or WP_014574918.1

12. ATP:AMP Phosphotransferase Ec:2.7.4.11
   ATP + dAMP(2-) <=> ADP + dADP  (cytoplasm)
   Genes: WP_019830467.1 or B434_RS02580

13. adenylate kinase (dGTP)
   AMP + dGTP <=> ADP + dGDP  (cytoplasm)
   Genes: 1213463.3.330_17.peg

14. Deoxyguanylate Kinase (dGMP:ATP), EC 2.7.4.12, 2.7.4.13, 2.7.4.8
   ATP + dGMP <=> ADP + dGDP  (cytoplasm)
   Genes: B434_RS02890 or WP_014574918.1 or WP_014574918.1 or B434_RS02890

15. Adenosine Kinase, EC 2.7.1.20, 2.7.1.74
   Adenosine + ATP => ADP + AMP + H+  (cytoplasm)
   Genes: B434_RS03685 or coaE [WP_010874738.1]

16. 3, 5-Bisphosphate Nucleotidase, EC 3.1.3.7, 3.1.3.97
   H2O + adenosine 3,5-bismonophosphate(4-) => AMP + phosphate  (cytoplasm)

17. CTP Synthase (NH3), EC 6.3.4.2
   ATP + Ammonium + UTP => ADP + CTP + 2 H+ + phosphate  (cytoplasm)

18. adenylate kinase (CTP)
   AMP + CTP <=> ADP + CDP  (cytoplasm)
   Genes: 1213463.3.330_17.peg

19. Cytidylate Kinase (CMP), EC 2.7.4.14, 2.7.4.25
   ATP + CMP <=> ADP + CDP  (cytoplasm)
   Genes: cmk [WP_010874832.1] or B434_RS00345

20. Ribonucleoside-Diphosphate Reductase (CDP), EC 1.17.4.1
   CDP + Reduced thioredoxin => dCDP + H2O + Oxidized thioredoxin  (cytoplasm)
   Genes: B434_RS03355 and B434_RS03350 and B434_RS03360

21. ATPcytidine 5-Phosphotransferase, EC 2.7.1.213, 2.7.1.48
   ATP + Cytidine => ADP + CMP + H+  (cytoplasm)
   Genes: udk [WP_010874918.1] or B434_RS00835

22. cytidine kinase (GTP), EC 2.7.1.213, 2.7.1.48
   Cytidine + GTP => CMP + GDP + H+  (cytoplasm)
   Genes: udk [WP_010874918.1] or B434_RS00835

23. ITPcytidine 5-phosphotransferase, EC 2.7.4.14
   Cytidine + ITP(3-) => CMP + H+ + IDP(3-)  (cytoplasm)
   Genes: cmk [WP_010874832.1] or B434_RS00345

24. UTPcytidine 5-phosphotransferase, EC 2.7.1.48
   Cytidine + UTP => CMP + H+ + UDP  (cytoplasm)
   Genes: udk [WP_010874918.1] or B434_RS00835

25. Deoxyadenosine Kinase, EC 2.7.1.145, 2.7.1.74, 2.7.1.76
   ATP + 2-deoxyadenosine => ADP + dAMP(2-) + H+  (cytoplasm)
   Genes: B434_RS03705 and B434_RS03705

26. Deoxyuridine Kinase (ATP:Deoxyuridine), EC 2.7.1.145, 2.7.1.21
   ATP + Deoxyuridine => ADP + dUMP + H+  (cytoplasm)
   Genes: B434_RS01755 or EXC43_RS03675 [WP_014325306.1]

27. Thymidylate Synthase, EC 2.1.1.45
   dUMP + 5,10-Methylenetetrahydrofolate => 7,8-Dihydrofolate + dTMP  (cytoplasm)
   Genes: 1213463.3.271_20.peg

28. DTMP Kinase, EC 2.7.4.12, 2.7.4.13, 2.7.4.9
   ATP + dTMP => ADP + dTDP  (cytoplasm)
   Genes: tmk [WP_010874363.1] or B434_RS01550

29. Deoxyuridine Phosphorylase, EC 2.4.2.1, 2.4.2.2, 2.4.2.3, 2.4.2.4
   Deoxyuridine + phosphate <=> 2-Deoxy-D-ribose 1-phosphate + uracil  (cytoplasm)
   Genes: B434_RS01870 or B434_RS01880 or deoD [WP_014325316.1]

30. Guanylate Kinase (GMP:ATP), EC 2.7.4.8
   ATP + GMP <=> ADP + GDP  (cytoplasm)
   Genes: B434_RS02890 or WP_014574918.1 or WP_014574918.1 or B434_RS02890

31. ATP:nucleoside-phosphate phosphotransferase
   ATP + Nucleoside phosphate <=> ADP + Nucleoside diphosphate  (cytoplasm)
   Genes: WP_014574918.1 or B434_RS02890

32. guanosine-3,5-bis(diphosphate) 3-diphosphatase, EC 3.1.7.2
   H2O + Guanosine 3,5-bis(diphosphate) => GDP + Diphosphate  (cytoplasm)
   Genes: EXC43_RS01685 [WP_014325508.1]

33. Purine-Nucleoside Phosphorylase (Adenosine), EC 2.4.2.1
   Adenosine + phosphate <=> Adenine + alpha-D-Ribose 1-phosphate  (cytoplasm)
   Genes: B434_RS01870 or deoD [WP_014325316.1]

34. Purine-Nucleoside Phosphorylase (Xanthosine), EC 2.4.2.-, 2.4.2.1
   phosphate + xanthosine <=> alpha-D-Ribose 1-phosphate + Xanthine  (cytoplasm)
   Genes: B434_RS01870 or B434_RS01770 or deoD [WP_014325316.1]

35. Ribonucleoside-Diphosphate Reductase (ADP), EC 1.17.4.1
   ADP + Reduced thioredoxin => dADP + H2O + Oxidized thioredoxin  (cytoplasm)
   Genes: B434_RS03360 and B434_RS03350 and B434_RS03355

36. Ribonucleoside-Diphosphate Reductase (GDP), EC 1.17.4.1
   GDP + Reduced thioredoxin => dGDP + H2O + Oxidized thioredoxin  (cytoplasm)
   Genes: B434_RS03350 and B434_RS03355 and B434_RS03360

37. Ribonucleoside-Diphosphate Reductase (UDP), EC 1.17.4.1
   Reduced thioredoxin + UDP => dUDP + H2O + Oxidized thioredoxin  (cytoplasm)
   Genes: B434_RS03350 and B434_RS03355 and B434_RS03360

38. Thymidine Kinase (ATP:Thymidine), EC 2.7.1.145, 2.7.1.21
   ATP + Thymidine => ADP + dTMP + H+  (cytoplasm)
   Genes: EXC43_RS03675 [WP_014325306.1] or B434_RS01755

39. UMP Kinase, EC 2.7.4.14, 2.7.4.22, 2.7.4.4
   ATP + UMP <=> ADP + UDP  (cytoplasm)
   Genes: EXC43_RS00295 [WP_014325647.1] or WP_019830467.1 or B434_RS02580 or WP_014574918.1 or B434_RS02890

40. Uridine triphosphate:AMP phosphotransferase, EC 2.7.4.10
   AMP + UTP <=> ADP + UDP  (cytoplasm)
   Genes: 1213463.3.330_17.peg

41. ATP:Deoxyguanosine 5-Phosphotransferase, EC 2.7.1.113
   ATP + Deoxyguanosine => ADP + dGMP + H+  (cytoplasm)
   Genes: (B434_RS03705 and B434_RS03705) or B434_RS03705

Subsystem: Nucleotide interconversion